Pyrimidine metabolism in an organism or community that the file does not name
Subsystem of 24_shewanella_putrefaciens_gca_900457125 (hariszaf/metabolic_toy_model), a genome-scale metabolic model of an organism or community that the file does not name. It holds 71 reactions and 38 genes.
The model file names no subsystems; reactions are grouped by the subsystem or pathway that their identifiers have in BiGG, VMH, KEGG or MetaCyc, so a group may be only a fragment of its pathway.

1. ATP:CMP phosphotransferase (rxn00364_c0), EC 2.7.4.14, 2.7.4.25
   ATP + CMP + H+ ⇌ ADP + CDP  (cytosol)
   Genes: ENSB:x5rFw8AUhaJBwXt

2. CDP phosphohydrolase (rxn00366_c0), EC 3.6.1.5, 3.6.1.6
   H2O + CDP → Phosphate + CMP + 2 H+  (cytosol)
   Genes: ENSB:4wiFYqu_NLC-Agm

3. 2'-Deoxycytidine diphosphate:oxidized-thioredoxin 2'-oxidoreductase (rxn06076_c0), EC 1.17.4.1
   CDP + trdrd → H2O + dCDP + trdox  (cytosol)
   Genes: ENSB:pOVx13mMN-YhXeW or ENSB:KOBJUdUskI2O89S

4. ATP:dCDP phosphotransferase (rxn01673_c0), EC 2.7.4.6
   ATP + dCDP ⇌ ADP + dCTP  (cytosol)
   Genes: ENSB:-45hIZjitq88NNR

5. dCTP:cytidine 5'-phosphotransferase (rxn01705_c0), EC 2.7.1.48
   dCTP + Cytidine ⇌ CMP + H+ + dCDP  (cytosol)
   Genes: ENSB:vTo-rkLrw1yHFLJ

6. ATP:dCMP phosphotransferase (rxn01219_c0), EC 2.7.4.14, 2.7.4.25
   ATP + H+ + dCMP ⇌ ADP + dCDP  (cytosol)
   Genes: ENSB:x5rFw8AUhaJBwXt

7. dCTP:uridine 5'-phosphotransferase (rxn01674_c0), EC 2.7.1.48
   Uridine + dCTP ⇌ H+ + UMP + dCDP  (cytosol)
   Genes: ENSB:vTo-rkLrw1yHFLJ

8. dATP:uridine 5'-phosphotransferase (rxn01129_c0), EC 2.7.1.48
   dATP + Uridine ⇌ H+ + UMP + dADP  (cytosol)
   Genes: ENSB:vTo-rkLrw1yHFLJ

9. Uridine 5'-monophosphate phosphohydrolase (rxn00708_c0), EC 3.1.3.5
   H2O + UMP → Phosphate + Uridine  (cytosol)
   Genes: ENSB:YX8b4PKrQ9P6Gy7 or ENSB:lhVckG5dIjgQf3E or ENSB:8OiT9giPSscMpG0 or ENSB:apaO3g6ppBNl_-t or ENSB:8OiT9giPSscMpG0

10. dTTP:uridine 5'-phosphotransferase (rxn01516_c0), EC 2.7.1.48
   Uridine + TTP → H+ + UMP + dTDP  (cytosol)
   Genes: ENSB:vTo-rkLrw1yHFLJ

11. dGTP:uridine 5'-phosphotransferase (rxn01370_c0), EC 2.7.1.48
   dGTP + Uridine ⇌ H+ + UMP + dGDP  (cytosol)
   Genes: ENSB:vTo-rkLrw1yHFLJ

12. ATP:UMP phosphotransferase (rxn00119_c0), EC 2.7.4.14, 2.7.4.22, 2.7.4.4
   ATP + H+ + UMP ⇌ ADP + UDP  (cytosol)
   Genes: ENSB:ceP5-Xzq5Ya7hWa

13. dUTP:uridine 5'-phosphotransferase (rxn01679_c0), EC 2.7.1.48
   Uridine + dUTP ⇌ H+ + UMP + dUDP  (cytosol)
   Genes: ENSB:vTo-rkLrw1yHFLJ

14. ITP:uridine 5'-phosphotransferase (rxn00715_c0), EC 2.7.1.48
   ITP + Uridine ⇌ H+ + IDP + UMP  (cytosol)
   Genes: ENSB:vTo-rkLrw1yHFLJ

15. ITP:cytidine 5'-phosphotransferase (rxn00707_c0), EC 2.7.1.48
   ITP + Cytidine ⇌ CMP + H+ + IDP  (cytosol)
   Genes: ENSB:vTo-rkLrw1yHFLJ

16. dUTP:cytidine 5'-phosphotransferase (rxn01706_c0), EC 2.7.1.48
   dUTP + Cytidine ⇌ CMP + H+ + dUDP  (cytosol)
   Genes: ENSB:vTo-rkLrw1yHFLJ

17. ATP:dUDP phosphotransferase (rxn01678_c0), EC 2.7.4.6
   ATP + dUDP ⇌ ADP + dUTP  (cytosol)
   Genes: ENSB:-45hIZjitq88NNR

18. dUTP nucleotidohydrolase (rxn01519_c0), EC 3.6.1.19, 3.6.1.23
   H2O + dUTP → PPi + 2 H+ + dUMP  (cytosol)
   Genes: ENSB:254ILNZ5qwTBmZ6

19. ATP:dUMP phosphotransferase (rxn01517_c0), EC 2.7.4.4, 2.7.4.9
   ATP + H+ + dUMP ⇌ ADP + dUDP  (cytosol)
   Genes: ENSB:B4ZISGOqIRAfoWn

20. 2'-Deoxyuridine 5'-monophosphate phosphohydrolase (rxn01521_c0), EC 3.1.3.5
   H2O + dUMP → Phosphate + Deoxyuridine  (cytosol)
   Genes: ENSB:8OiT9giPSscMpG0 or ENSB:YX8b4PKrQ9P6Gy7 or ENSB:lhVckG5dIjgQf3E or ENSB:8OiT9giPSscMpG0 or ENSB:apaO3g6ppBNl_-t or ENSB:8OiT9giPSscMpG0

21. ATP:deoxyuridine 5'-phosphotransferase (rxn01518_c0), EC 2.7.1.21
   ATP + Deoxyuridine → ADP + H+ + dUMP  (cytosol)
   Genes: ENSB:IKpnaWaXNIJlbNx

22. 5,10-Methylenetetrahydrofolate:dUMP C-methyltransferase (rxn01520_c0), EC 2.1.1.45
   5-10-Methylenetetrahydrofolate + dUMP → dTMP + Dihydrofolate  (cytosol)
   Genes: ENSB:vqn2pbVAoCuiNZH

23. Thymidylate 5'-phosphohydrolase (rxn01145_c0), EC 3.1.3.35, 3.1.3.5
   H2O + dTMP → Phosphate + Thymidine  (cytosol)
   Genes: ENSB:YX8b4PKrQ9P6Gy7 or ENSB:lhVckG5dIjgQf3E or ENSB:8OiT9giPSscMpG0 or ENSB:apaO3g6ppBNl_-t or ENSB:8OiT9giPSscMpG0

24. thymidine:phosphate deoxy-alpha-D-ribosyltransferase (rxn01146_c0), EC 2.4.2.2, 2.4.2.4
   Phosphate + Thymidine ⇌ Thymine + deoxyribose-1-phosphate  (cytosol)
   Genes: ENSB:D4X7DKVoUI5a7NA

25. deoxyuridine:orthophosphate 2-deoxy-D-ribosyltransferase (rxn01799_c0), EC 2.4.2.1, 2.4.2.23, 2.4.2.3
   Phosphate + Deoxyuridine ⇌ Uracil + deoxyribose-1-phosphate  (cytosol)
   Genes: ENSB:6P_KlWFhXgdQalu or ENSB:k0r9gfb9aXAU_uT

26. uracil hydro-lyase (adding D-ribose 5-phosphate;pseudouridine-5'-phosphate-forming) (rxn00776_c0), EC 3.2.-.-, 4.2.1.70
   Uracil + ribose-5-phosphate → H2O + Pseudouridine 5'-phosphate  (cytosol)
   Genes: ENSB:BE0d66F5zl92q_6

27. UMP:diphosphate phospho-alpha-D-ribosyltransferase (rxn00711_c0), EC 2.4.2.9
   Uracil + PRPP → PPi + H+ + UMP  (cytosol)
   Genes: ENSB:bXzaxkGKhaRl3-O

28. Uridine ribohydrolase (rxn00797_c0), EC 3.2.2.3, 3.2.2.8
   H2O + Uridine ⇌ Uracil + D-Ribose  (cytosol)
   Genes: ENSB:4SoVtzSJwf44Zkb

29. Uridine:phosphate alpha-D-ribosyltransferase (rxn01366_c0), EC 2.4.2.2, 2.4.2.3
   Phosphate + Uridine ⇌ Uracil + Ribose 1-phosphate  (cytosol)
   Genes: ENSB:FTL7x39nS7WdigO

30. Cytidine ribohydrolase (rxn01541_c0), EC 3.2.2.3, 3.2.2.8
   H2O + Cytidine ⇌ D-Ribose + Cytosine  (cytosol)
   Genes: ENSB:4SoVtzSJwf44Zkb

31. Cytidine-5'-monophosphate phosphoribohydrolase (rxn00362_c0), EC 3.2.2.10
   H2O + CMP ⇌ ribose-5-phosphate + Cytosine  (cytosol)
   Genes: ENSB:v_Ox66azZBZFSBF

32. ATP:thymidine 5'-phosphotransferase (rxn01143_c0), EC 2.7.1.21
   ATP + Thymidine → ADP + H+ + dTMP  (cytosol)
   Genes: ENSB:IKpnaWaXNIJlbNx

33. ATP:dTMP phosphotransferase (rxn01513_c0), EC 2.7.4.12, 2.7.4.13, 2.7.4.9
   ATP + H+ + dTMP ⇌ ADP + dTDP  (cytosol)
   Genes: ENSB:B4ZISGOqIRAfoWn

34. ATP:dTDP phosphotransferase (rxn01512_c0), EC 2.7.4.6
   ATP + dTDP ⇌ ADP + TTP  (cytosol)
   Genes: ENSB:-45hIZjitq88NNR

35. dTTP:cytidine 5'-phosphotransferase (rxn01515_c0), EC 2.7.1.48
   TTP + Cytidine → CMP + H+ + dTDP  (cytosol)
   Genes: ENSB:vTo-rkLrw1yHFLJ

36. dGTP:cytidine 5'-phosphotransferase (rxn01510_c0), EC 2.7.1.48
   dGTP + Cytidine ⇌ CMP + H+ + dGDP  (cytosol)
   Genes: ENSB:vTo-rkLrw1yHFLJ

37. UTP:uridine 5'-phosphotransferase (rxn00712_c0), EC 2.7.1.48
   UTP + Uridine → UDP + H+ + UMP  (cytosol)
   Genes: ENSB:vTo-rkLrw1yHFLJ

38. GTP:uridine 5'-phosphotransferase (rxn00713_c0), EC 2.7.1.48
   GTP + Uridine → GDP + H+ + UMP  (cytosol)
   Genes: ENSB:vTo-rkLrw1yHFLJ

39. ATP:uridine 5'-phosphotransferase (rxn00709_c0), EC 2.7.1.48
   ATP + Uridine → ADP + H+ + UMP  (cytosol)
   Genes: ENSB:vTo-rkLrw1yHFLJ

40. dATP:cytidine 5'-phosphotransferase (rxn01128_c0), EC 2.7.1.48
   dATP + Cytidine ⇌ CMP + H+ + dADP  (cytosol)
   Genes: ENSB:vTo-rkLrw1yHFLJ

41. dCTP aminohydrolase (rxn01672_c0), EC 3.5.4.13
   H2O + H+ + dCTP → NH3 + dUTP  (cytosol)
   Genes: ENSB:Y1C0ngawewDdKDt

42. NADPH:oxidized-thioredoxin oxidoreductase (rxn05289_c0), EC 1.6.4.5, 1.8.1.9
   NADPH + H+ + trdox ⇌ NADP + trdrd  (cytosol)
   Genes: ENSB:rWcxoqekXZvFOMr

43. 2'-Deoxyuridine 5'-triphosphate:oxydized-thioredoxin 2'-oxidoreductase (rxn05235_c0), EC 1.17.4.2
   CTP + trdrd → H2O + dCTP + trdox  (cytosol)
   Genes: ENSB:_l6aSpqKJ4qxJkR

44. 2'-Deoxyuridine 5'-triphosphate:oxydized-thioredoxin 2'-oxidoreductase (rxn05236_c0), EC 1.17.4.2
   UTP + trdrd → H2O + dUTP + trdox  (cytosol)
   Genes: ENSB:_l6aSpqKJ4qxJkR

45. 2'-Deoxyuridine 5'-diphosphate:oxidized-thioredoxin 2'-oxidoreductase (rxn06075_c0), EC 1.17.4.1
   UDP + trdrd → H2O + dUDP + trdox  (cytosol)
   Genes: ENSB:pOVx13mMN-YhXeW or ENSB:KOBJUdUskI2O89S

46. ATP:CDP phosphotransferase (rxn00409_c0), EC 2.7.4.6
   ATP + CDP ⇌ ADP + CTP  (cytosol)
   Genes: ENSB:-45hIZjitq88NNR

47. CTP aminohydrolase (rxn00407_c0), EC 3.5.4.13
   H2O + CTP + H+ → NH3 + UTP  (cytosol)
   Genes: ENSB:Y1C0ngawewDdKDt

48. Uridine triphosphate pyrophosphohydrolase (rxn00463_c0), EC 3.6.1.19, 3.6.1.8
   H2O + UTP → PPi + 2 H+ + UMP  (cytosol)
   Genes: ENSB:7V26DoCnOhkAjN5

49. UTP:L-glutamine amido-ligase (ADP-forming) (rxn00412_c0), EC 6.3.4.2
   H2O + ATP + L-Glutamine + UTP → ADP + Phosphate + L-Glutamate + CTP + 2 H+  (cytosol)
   Genes: ENSB:4joFG8H23eUl-oB

50. CTP diphosphohydrolase (diphosphate-forming) (rxn00367_c0), EC 3.6.1.-, 3.6.1.65, 3.6.1.8
   H2O + CTP → PPi + CMP + 2 H+  (cytosol)
   Genes: ENSB:7V26DoCnOhkAjN5

51. UTP:ammonia ligase(ADP-forming) (rxn00410_c0), EC 6.3.4.2
   ATP + NH3 + UTP → ADP + Phosphate + CTP + 2 H+  (cytosol)
   Genes: ENSB:4joFG8H23eUl-oB

52. UTP:cytidine 5'-phosphotransferase (rxn00368_c0), EC 2.7.1.48
   UTP + Cytidine → UDP + CMP + H+  (cytosol)
   Genes: ENSB:vTo-rkLrw1yHFLJ

53. ATP:UDP phosphotransferase (rxn00117_c0), EC 2.7.4.6
   ATP + UDP ⇌ ADP + UTP  (cytosol)
   Genes: ENSB:-45hIZjitq88NNR

54. ATP:2'-deoxy-5-hydroxymethylcytidine-5'-diphosphate phosphotransferase (rxn00107_c0), EC 2.7.4.6
   ATP + 2'-Deoxy-5-hydroxymethylcytidine-5'-diphosphate → ADP + 2'-Deoxy-5-hydroxymethylcytidine-5'-triphosphate  (cytosol)
   Genes: ENSB:-45hIZjitq88NNR

55. 2'-Deoxycytidine 5'-monophosphate phosphohydrolase (rxn01218_c0), EC 3.1.3.-, 3.1.3.5
   H2O + dCMP → Phosphate + Deoxycytidine  (cytosol)
   Genes: ENSB:YX8b4PKrQ9P6Gy7 or ENSB:lhVckG5dIjgQf3E or ENSB:apaO3g6ppBNl_-t or ENSB:8OiT9giPSscMpG0 or ENSB:8OiT9giPSscMpG0

56. Deoxycytidine aminohydrolase (rxn01800_c0), EC 3.5.4.14, 3.5.4.5
   H2O + H+ + Deoxycytidine → NH3 + Deoxyuridine  (cytosol)
   Genes: ENSB:smBr2cxZi7LTSzW

57. UDP-glucose glucophosphohydrolase (rxn00212_c0), EC 3.6.1.45, 3.6.1.8, 3.6.1.9
   H2O + UDP-glucose → 2 H+ + Glucose-1-phosphate + UMP  (cytosol)
   Genes: ENSB:lhVckG5dIjgQf3E

58. Orotidine-5'-phosphate:diphosphate phospho-alpha-D-ribosyl-transferase (rxn01362_c0), EC 2.4.2.10
   PRPP + Orotate → PPi + H+ + Orotidylic acid  (cytosol)
   Genes: ENSB:hjiCIQtfslKv8Kr

59. orotidine-5'-phosphate carboxy-lyase (UMP-forming) (rxn00710_c0), EC 4.1.1.23
   H+ + Orotidylic acid → CO2 + UMP  (cytosol)
   Genes: ENSB:GECtwuCzl_9e3ar

60. (S)-Dihydroorotate amidohydrolase (rxn01465_c0), EC 3.5.2.3
   H2O + S-Dihydroorotate ⇌ H+ + N-Carbamoyl-L-aspartate  (cytosol)
   Genes: ENSB:DMZDS7RcZmqhBiI

61. 2',3'-Cyclic CMP 3'-nucleotidohydrolase (rxn02762_c0), EC 3.1.4.16
   H2O + 2',3'-Cyclic CMP → H+ + 3'-CMP  (cytosol)
   Genes: ENSB:xKqs3r96zBvdiuL

62. ATP:pseudouridine 5'-phosphotransferase (rxn02375_c0), EC 2.7.1.83
   ATP + Pseudouridine → ADP + H+ + Pseudouridine 5'-phosphate  (cytosol)
   Genes: ENSB:KveU8W_uxFOdwZe

63. Cytidine-5'-monophosphate phosphohydrolase (rxn00363_c0), EC 3.1.3.5, 3.1.3.91
   H2O + CMP → Phosphate + Cytidine  (cytosol)
   Genes: ENSB:8OiT9giPSscMpG0 or ENSB:YX8b4PKrQ9P6Gy7 or ENSB:lhVckG5dIjgQf3E or ENSB:apaO3g6ppBNl_-t or ENSB:8OiT9giPSscMpG0

64. GTP:cytidine 5'-phosphotransferase (rxn00369_c0), EC 2.7.1.-, 2.7.1.48
   GTP + Cytidine → GDP + CMP + H+  (cytosol)
   Genes: ENSB:vTo-rkLrw1yHFLJ

65. ATP:cytidine 5'-phosphotransferase (rxn00365_c0), EC 2.7.1.-, 2.7.1.213, 2.7.1.48
   ATP + Cytidine → ADP + CMP + H+  (cytosol)
   Genes: ENSB:vTo-rkLrw1yHFLJ

66. Cytidine aminohydrolase (rxn01368_c0), EC 3.5.4.5
   H2O + H+ + Cytidine → NH3 + Uridine  (cytosol)
   Genes: ENSB:smBr2cxZi7LTSzW

67. 2',3'-Cyclic UMP 3'-nucleotidohydrolase (rxn02522_c0), EC 3.1.4.16
   H2O + 2',3'-Cyclic UMP → H+ + 3'-UMP  (cytosol)
   Genes: ENSB:xKqs3r96zBvdiuL

68. P1,P4-bis(5'-uridyl)-tetraphosphate uridylohydrolase (rxn00714_c0), EC 3.6.1.17
   H2O + UppppU → UTP + H+ + UMP  (cytosol)
   Genes: ENSB:RxqpKr6it8zqi0G

69. UDP phosphohydrolase (rxn00116_c0), EC 3.6.1.5, 3.6.1.6
   H2O + UDP → Phosphate + 2 H+ + UMP  (cytosol)
   Genes: ENSB:4wiFYqu_NLC-Agm

70. hydrogen-carbonate:L-glutamine amido-ligase (ADP-forming, carbamate-phosphorylating) (rxn00414_c0), EC 6.3.5.5
   H2O + 2 ATP + L-Glutamine + H2CO3 → 2 ADP + Phosphate + L-Glutamate + 2 H+ + Carbamoylphosphate  (cytosol)
   Genes: ENSB:0QN6LIoMYpHnk_a and ENSB:HvjsUsntqjvOHk_

71. Carbamoyl-phosphate:L-aspartate carbamoyltransferase (rxn01018_c0), EC 2.1.3.2
   L-Aspartate + Carbamoylphosphate → Phosphate + H+ + N-Carbamoyl-L-aspartate  (cytosol)
   Genes: ENSB:AUQ8yCR8QH8vwL1